One subsystem of Lactobacillus acidipiscis strain JCM 10692 (Tjmoutinho/Lactobacillus), a genome-scale metabolic model of Ligilactobacillus acidipiscis: 7 reactions and 11 genes.
The model file names no subsystems; reactions are grouped by the subsystem or pathway that their identifiers have in BiGG, VMH, KEGG or MetaCyc, so a group may be only a fragment of its pathway.

- Phosphate + TRHL <=> D-Glucose + beta-D-Glucose 1-phosphate in the cytosol. alpha,alpha-Trehalose:orthophosphate beta-D-glucosyltransferase (EC 2.4.1.64), encoded by 89059_._4_._peg_._1035.
- Phosphate + Maltose <=> D-Glucose + beta-D-Glucose 1-phosphate in the cytosol. Maltose:phosphate 1-beta-D-glucosyltransferase (EC 2.4.1.8), encoded by 89059_._4_._peg_._1035.
- H2O + Trehalose 6-phosphate <=> D-Glucose + D-glucose-6-phosphate in the cytosol. alpha,alpha-Trehalose-6-phosphate phosphoglucohydrolase (EC 3.2.1.122, 3.2.1.93), encoded by 89059_._4_._peg_._953.
- H2O + Amylotriose <=> D-Glucose + Maltose in the cytosol. Maltodextrin glucosidase (maltotriose) (EC 2.4.1.8, 3.2.1.20), encoded by 89059_._4_._peg_._1021 or 89059_._4_._peg_._1038 or 89059_._4_._peg_._106 or 89059_._4_._peg_._1471 or 89059_._4_._peg_._2865 or 89059_._4_._peg_._2866 or 89059_._4_._peg_._832.
- H2O + Maltose => 2 D-Glucose in the cytosol. maltose glucohydrolase (EC 3.2.1.20), encoded by 89059_._4_._peg_._1021 or 89059_._4_._peg_._1038 or 89059_._4_._peg_._106 or 89059_._4_._peg_._1471 or 89059_._4_._peg_._2865 or 89059_._4_._peg_._2866 or 89059_._4_._peg_._832.
- beta-D-Glucose 1-phosphate <=> beta-D-Glucose 6-phosphate in the cytosol. beta-D-Glucose 1-phosphate 1,6-phosphomutase (EC 5.4.2.6), encoded by 89059_._4_._peg_._1036 or 89059_._4_._peg_._1036.
- H+ + Glucose-1-phosphate + 1,3-Bisphospho-D-glycerate <=> 3-Phosphoglycerate + alpha-D-glucose-1,6-biphosphate in the cytosol. 3-phospho-D-glyceroyl-phosphate:alpha-D-glucose-1-phosphate 6-phosphotransferase (EC 2.7.1.106), encoded by 89059_._4_._peg_._2288.

Subsystem: Starch and sucrose metabolism